One subsystem of KBase model GCF_000091565.1, a genome-scale metabolic model of Erwinia amylovora CFBP1430: 11 reactions and 7 genes.
The model file names no subsystems; reactions are grouped by the subsystem or pathway that their identifiers have in BiGG, VMH, KEGG or MetaCyc, so a group may be only a fragment of its pathway.

1. Lactose galactohydrolase, EC 3.2.1.108, 3.2.1.23
   H2O + LACT <=> D-Glucose + Galactose  (cytosol)
   Genes: EAMY_RS21720
   KEGG R06114

2. Maltodextrin glucosidase (maltopentaose)
   H2O + Maltopentaose <=> D-Glucose + Maltotetraose  (cytosol)
   Genes: EAMY_RS25980

3. Maltodextrin glucosidase (maltohexaose)
   H2O + Maltohexaose <=> D-Glucose + Maltopentaose  (cytosol)
   Genes: EAMY_RS25980

4. Maltodextrin glucosidase (maltotetraose)
   H2O + Maltotetraose <=> D-Glucose + Amylotriose  (cytosol)
   Genes: EAMY_RS25980

5. Maltodextrin glucosidase (maltoheptaose)
   H2O + Maltoheptaose <=> D-Glucose + Maltohexaose  (cytosol)
   Genes: EAMY_RS25980

6. Amylomaltase (maltohexaose), EC 2.4.1.25
   Maltose + Maltohexaose <=> D-Glucose + Maltoheptaose  (cytosol)
   Genes: EAMY_RS33280

7. Maltodextrin phosphorylase (maltoheptaose)
   Phosphate + Maltoheptaose <=> Glucose-1-phosphate + Maltohexaose  (cytosol)
   Genes: EAMY_RS33285

8. Maltodextrin phosphorylase (maltopentaose)
   Phosphate + Maltopentaose <=> Glucose-1-phosphate + Maltotetraose  (cytosol)
   Genes: EAMY_RS33285

9. Maltodextrin phosphorylase (maltohexaose)
   Phosphate + Maltohexaose <=> Glucose-1-phosphate + Maltopentaose  (cytosol)
   Genes: EAMY_RS33285

10. D-Mannitol-1-phosphate:NAD+ 5-oxidoreductase, EC 1.1.1.17
   NAD + D-mannitol-1-phosphate <=> NADH + H+ + D-fructose-6-phosphate  (cytosol)
   Genes: EAMY_RS34060
   KEGG R00758

11. Arbutin 6-phosphate glucohydrolase, EC 3.2.1.86
   H2O + Arbutin-6P <=> D-glucose-6-phosphate + Quinol  (cytosol)
   Genes: EAMY_RS19720 and EAMY_RS19725

Subsystem: Alternate Carbon Metabolism